Murein Biosynthesis in Escherichia coli str. K-12 substr. MG1655
Subsystem of iML1515_TGECKO (SchubertP/DeleteriousGenes), a genome-scale metabolic model of Escherichia coli str. K-12 substr. MG1655. It holds 69 reactions and 19 genes.

1. Murein polymerizing transglycosylase (iso1)
   2 Undecaprenyl-diphospho-N-acetylmuramoyl-(N-acetylglucosamine)-L-ala-D-glu-meso-2,6-diaminopimeloyl-D-ala-D-ala [cytosol] + 0.209227 Probable peptidoglycan glycosyltransferase FtsW [cytosol] + 0.858011 Penicillin-binding protein 1B [cytosol] + 0.251449 Lipid II flippase MurJ [cytosol] -> 2 H+ [cytosol] + Two linked disacharide pentapeptide murein units (uncrosslinked, middle of chain) [periplasm] + 2 Undecaprenyl diphosphate [cytosol] + flux forward coupling for R_MPTG [cytosol]
   Genes: ftsW and mrcB and murJ

2. Murein polymerizing transglycosylase 2 (three linked units) (iso1)
   Two linked disacharide pentapeptide murein units (uncrosslinked, middle of chain) [periplasm] + Undecaprenyl-diphospho-N-acetylmuramoyl-(N-acetylglucosamine)-L-ala-D-glu-meso-2,6-diaminopimeloyl-D-ala-D-ala [cytosol] + 1.96526 Probable peptidoglycan glycosyltransferase FtsW [cytosol] + 8.05923 Penicillin-binding protein 1B [cytosol] + 2.36184 Lipid II flippase MurJ [cytosol] -> H+ [cytosol] + Three linked disacharide pentapeptide murein units (uncrosslinked, middle of chain) [periplasm] + Undecaprenyl diphosphate [cytosol] + flux forward coupling for R_MPTG2 [cytosol]
   Genes: ftsW and mrcB and murJ

3. Murein crosslinking transpeptidase 1A:(A2pm->D-ala) (periplasm) (iso1)
   Three linked disacharide pentapeptide murein units (uncrosslinked, middle of chain) [periplasm] + 2.20144 Peptidoglycan D,D-transpeptidase FtsI [periplasm] + 6.49938 Penicillin-binding protein 1B [cytosol] + 2.442 Peptidoglycan D,D-transpeptidase MrdA [periplasm] -> 2 D-Alanine [periplasm] + Three disacharide linked murein units (pentapeptide crosslinked tetrapeptide (A2pm->D-ala) tetrapeptide corsslinked tetrapeptide (A2pm->D-ala)) (middle of chain) [periplasm] + flux forward coupling for R_MCTP2App [cytosol]
   Genes: ftsI and mrcB and mrdA

4. Murein D,D-carboxypeptidase (murein5px4px4p) (periplasm) (iso1), EC 3.4.16.4
   H2O [periplasm] + Three disacharide linked murein units (pentapeptide crosslinked tetrapeptide (A2pm->D-ala) tetrapeptide corsslinked tetrapeptide (A2pm->D-ala)) (middle of chain) [periplasm] + 0.07431 D-alanyl-D-alanine-carboxypeptidase/endopeptidase AmpH [periplasm] -> D-Alanine [periplasm] + Three disacharide linked murein units (tetrapeptide crosslinked tetrapeptide (A2pm->D-ala) & tetrapeptide corsslinked tetrapeptide (A2pm->D-ala)) (middle of chain) [periplasm] + flux forward coupling for R_MDDCP2pp [cytosol]
   Genes: ampH

5. Murein D,D-carboxypeptidase (murein5px4px4p) (periplasm) (iso2), EC 3.4.16.4
   H2O [periplasm] + Three disacharide linked murein units (pentapeptide crosslinked tetrapeptide (A2pm->D-ala) tetrapeptide corsslinked tetrapeptide (A2pm->D-ala)) (middle of chain) [periplasm] + 0.705541 D-alanyl-D-alanine carboxypeptidase DacA [periplasm] -> D-Alanine [periplasm] + Three disacharide linked murein units (tetrapeptide crosslinked tetrapeptide (A2pm->D-ala) & tetrapeptide corsslinked tetrapeptide (A2pm->D-ala)) (middle of chain) [periplasm] + flux forward coupling for R_MDDCP2pp [cytosol]
   Genes: dacA

6. Murein D,D-carboxypeptidase (murein5px4px4p) (periplasm) (iso3), EC 3.4.16.4
   H2O [periplasm] + Three disacharide linked murein units (pentapeptide crosslinked tetrapeptide (A2pm->D-ala) tetrapeptide corsslinked tetrapeptide (A2pm->D-ala)) (middle of chain) [periplasm] + 0.582932 D-alanyl-D-alanine carboxypeptidase DacC [periplasm] -> D-Alanine [periplasm] + Three disacharide linked murein units (tetrapeptide crosslinked tetrapeptide (A2pm->D-ala) & tetrapeptide corsslinked tetrapeptide (A2pm->D-ala)) (middle of chain) [periplasm] + flux forward coupling for R_MDDCP2pp [cytosol]
   Genes: dacC

7. Murein D,D-carboxypeptidase (murein5px4px4p) (periplasm) (iso4), EC 3.4.16.4
   H2O [periplasm] + Three disacharide linked murein units (pentapeptide crosslinked tetrapeptide (A2pm->D-ala) tetrapeptide corsslinked tetrapeptide (A2pm->D-ala)) (middle of chain) [periplasm] + 0.384155 D-alanyl-D-alanine carboxypeptidase DacD [periplasm] -> D-Alanine [periplasm] + Three disacharide linked murein units (tetrapeptide crosslinked tetrapeptide (A2pm->D-ala) & tetrapeptide corsslinked tetrapeptide (A2pm->D-ala)) (middle of chain) [periplasm] + flux forward coupling for R_MDDCP2pp [cytosol]
   Genes: dacD

8. Murein D,D-carboxypeptidase (murein5px4px4p) (periplasm) (iso5), EC 3.4.16.4
   H2O [periplasm] + Three disacharide linked murein units (pentapeptide crosslinked tetrapeptide (A2pm->D-ala) tetrapeptide corsslinked tetrapeptide (A2pm->D-ala)) (middle of chain) [periplasm] + 1.25349 Putative D-alanyl-D-alanine carboxypeptidase [periplasm] -> D-Alanine [periplasm] + Three disacharide linked murein units (tetrapeptide crosslinked tetrapeptide (A2pm->D-ala) & tetrapeptide corsslinked tetrapeptide (A2pm->D-ala)) (middle of chain) [periplasm] + flux forward coupling for R_MDDCP2pp [cytosol]
   Genes: yfeW

9. Murein D,D-carboxypeptidase (murein5px4px4p) (periplasm) (iso6), EC 3.4.16.4
   H2O [periplasm] + Three disacharide linked murein units (pentapeptide crosslinked tetrapeptide (A2pm->D-ala) tetrapeptide corsslinked tetrapeptide (A2pm->D-ala)) (middle of chain) [periplasm] + 0.306506 D-alanyl-D-alanine carboxypeptidase DacB [periplasm] -> D-Alanine [periplasm] + Three disacharide linked murein units (tetrapeptide crosslinked tetrapeptide (A2pm->D-ala) & tetrapeptide corsslinked tetrapeptide (A2pm->D-ala)) (middle of chain) [periplasm] + flux forward coupling for R_MDDCP2pp [cytosol]
   Genes: dacB

10. Murein crosslinking transpeptidase 1A:(A2pm->D-ala) (periplasm) (iso2)
   Three linked disacharide pentapeptide murein units (uncrosslinked, middle of chain) [periplasm] + 6.36314 Peptidoglycan D,D-transpeptidase FtsI [periplasm] + 7.05845 Peptidoglycan D,D-transpeptidase MrdA [periplasm] + 18.6552 Penicillin-binding protein 1A [cytosol] -> 2 D-Alanine [periplasm] + Three disacharide linked murein units (pentapeptide crosslinked tetrapeptide (A2pm->D-ala) tetrapeptide corsslinked tetrapeptide (A2pm->D-ala)) (middle of chain) [periplasm] + flux forward coupling for R_MCTP2App [cytosol]
   Genes: ftsI and mrdA and mrcA

11. Murein polymerizing transglycosylase 2 (three linked units) (iso2)
   Two linked disacharide pentapeptide murein units (uncrosslinked, middle of chain) [periplasm] + Undecaprenyl-diphospho-N-acetylmuramoyl-(N-acetylglucosamine)-L-ala-D-glu-meso-2,6-diaminopimeloyl-D-ala-D-ala [cytosol] + 1.96526 Probable peptidoglycan glycosyltransferase FtsW [cytosol] + 2.36184 Lipid II flippase MurJ [cytosol] + 3.63534 Penicillin-binding protein 1C [cytosol] -> H+ [cytosol] + Three linked disacharide pentapeptide murein units (uncrosslinked, middle of chain) [periplasm] + Undecaprenyl diphosphate [cytosol] + flux forward coupling for R_MPTG2 [cytosol]
   Genes: ftsW and murJ and pbpC

12. Murein polymerizing transglycosylase 2 (three linked units) (iso3)
   Two linked disacharide pentapeptide murein units (uncrosslinked, middle of chain) [periplasm] + Undecaprenyl-diphospho-N-acetylmuramoyl-(N-acetylglucosamine)-L-ala-D-glu-meso-2,6-diaminopimeloyl-D-ala-D-ala [cytosol] + 1.96526 Probable peptidoglycan glycosyltransferase FtsW [cytosol] + 2.36184 Lipid II flippase MurJ [cytosol] + 1.16846 Biosynthetic peptidoglycan transglycosylase [cytosol] -> H+ [cytosol] + Three linked disacharide pentapeptide murein units (uncrosslinked, middle of chain) [periplasm] + Undecaprenyl diphosphate [cytosol] + flux forward coupling for R_MPTG2 [cytosol]
   Genes: ftsW and murJ and mtgA

13. Murein polymerizing transglycosylase 2 (three linked units) (iso4)
   Two linked disacharide pentapeptide murein units (uncrosslinked, middle of chain) [periplasm] + Undecaprenyl-diphospho-N-acetylmuramoyl-(N-acetylglucosamine)-L-ala-D-glu-meso-2,6-diaminopimeloyl-D-ala-D-ala [cytosol] + 1.96526 Probable peptidoglycan glycosyltransferase FtsW [cytosol] + 2.36184 Lipid II flippase MurJ [cytosol] + 8.00308 Penicillin-binding protein 1A [cytosol] -> H+ [cytosol] + Three linked disacharide pentapeptide murein units (uncrosslinked, middle of chain) [periplasm] + Undecaprenyl diphosphate [cytosol] + flux forward coupling for R_MPTG2 [cytosol]
   Genes: ftsW and murJ and mrcA

14. Murein crosslinking transpeptidase 1A:(A2pm->D-ala) (periplasm) (iso1)
   Two linked disacharide pentapeptide murein units (uncrosslinked, middle of chain) [periplasm] + 0.341937 Peptidoglycan D,D-transpeptidase FtsI [periplasm] + 1.00951 Penicillin-binding protein 1B [cytosol] + 0.379301 Peptidoglycan D,D-transpeptidase MrdA [periplasm] -> D-Alanine [periplasm] + Two disacharide linked murein units, pentapeptide crosslinked tetrapeptide (A2pm->D-ala) (middle of chain) [periplasm] + flux forward coupling for R_MCTP1App [cytosol]
   Genes: ftsI and mrcB and mrdA

15. Murein D,D-carboxypeptidase (murein5px4p) (periplasm) (iso1), EC 3.4.16.4
   H2O [periplasm] + Two disacharide linked murein units, pentapeptide crosslinked tetrapeptide (A2pm->D-ala) (middle of chain) [periplasm] + 0.07431 D-alanyl-D-alanine-carboxypeptidase/endopeptidase AmpH [periplasm] -> D-Alanine [periplasm] + Two disacharide linked murein units, tetrapeptide corsslinked tetrapeptide (A2pm->D-ala) (middle of chain) [periplasm] + flux forward coupling for R_MDDCP1pp [cytosol]
   Genes: ampH

16. Murein D,D-carboxypeptidase (murein5px4p) (periplasm) (iso2), EC 3.4.16.4
   H2O [periplasm] + Two disacharide linked murein units, pentapeptide crosslinked tetrapeptide (A2pm->D-ala) (middle of chain) [periplasm] + 0.705541 D-alanyl-D-alanine carboxypeptidase DacA [periplasm] -> D-Alanine [periplasm] + Two disacharide linked murein units, tetrapeptide corsslinked tetrapeptide (A2pm->D-ala) (middle of chain) [periplasm] + flux forward coupling for R_MDDCP1pp [cytosol]
   Genes: dacA

17. Murein D,D-carboxypeptidase (murein5px4p) (periplasm) (iso3), EC 3.4.16.4
   H2O [periplasm] + Two disacharide linked murein units, pentapeptide crosslinked tetrapeptide (A2pm->D-ala) (middle of chain) [periplasm] + 0.582932 D-alanyl-D-alanine carboxypeptidase DacC [periplasm] -> D-Alanine [periplasm] + Two disacharide linked murein units, tetrapeptide corsslinked tetrapeptide (A2pm->D-ala) (middle of chain) [periplasm] + flux forward coupling for R_MDDCP1pp [cytosol]
   Genes: dacC

18. Murein D,D-carboxypeptidase (murein5px4p) (periplasm) (iso4), EC 3.4.16.4
   H2O [periplasm] + Two disacharide linked murein units, pentapeptide crosslinked tetrapeptide (A2pm->D-ala) (middle of chain) [periplasm] + 0.384155 D-alanyl-D-alanine carboxypeptidase DacD [periplasm] -> D-Alanine [periplasm] + Two disacharide linked murein units, tetrapeptide corsslinked tetrapeptide (A2pm->D-ala) (middle of chain) [periplasm] + flux forward coupling for R_MDDCP1pp [cytosol]
   Genes: dacD

19. Murein D,D-carboxypeptidase (murein5px4p) (periplasm) (iso5), EC 3.4.16.4
   H2O [periplasm] + Two disacharide linked murein units, pentapeptide crosslinked tetrapeptide (A2pm->D-ala) (middle of chain) [periplasm] + 1.25349 Putative D-alanyl-D-alanine carboxypeptidase [periplasm] -> D-Alanine [periplasm] + Two disacharide linked murein units, tetrapeptide corsslinked tetrapeptide (A2pm->D-ala) (middle of chain) [periplasm] + flux forward coupling for R_MDDCP1pp [cytosol]
   Genes: yfeW

20. Murein D,D-carboxypeptidase (murein5px4p) (periplasm) (iso6), EC 3.4.16.4
   H2O [periplasm] + Two disacharide linked murein units, pentapeptide crosslinked tetrapeptide (A2pm->D-ala) (middle of chain) [periplasm] + 0.306506 D-alanyl-D-alanine carboxypeptidase DacB [periplasm] -> D-Alanine [periplasm] + Two disacharide linked murein units, tetrapeptide corsslinked tetrapeptide (A2pm->D-ala) (middle of chain) [periplasm] + flux forward coupling for R_MDDCP1pp [cytosol]
   Genes: dacB

21. Murein L,D-carboxypeptidase (murein5px4p) (periplasm) (iso1), EC 3.4.17.13
   H2O [periplasm] + Two disacharide linked murein units, pentapeptide crosslinked tetrapeptide (A2pm->D-ala) (middle of chain) [periplasm] + 0.389217 Probable L,D-transpeptidase YbiS [periplasm] -> D-Alanyl-D-alanine [periplasm] + Two disacharide linked murein units, tripeptide crosslinked tetrapeptide (A2pm->D-ala) (middle of chain) [periplasm] + flux forward coupling for R_MLDCP1App [cytosol]
   Genes: ldtB

22. Murein L,D-carboxypeptidase (murein5px4p) (periplasm) (iso2), EC 3.4.17.13
   H2O [periplasm] + Two disacharide linked murein units, pentapeptide crosslinked tetrapeptide (A2pm->D-ala) (middle of chain) [periplasm] + 0.815405 Probable L,D-transpeptidase YcbB [periplasm] -> D-Alanyl-D-alanine [periplasm] + Two disacharide linked murein units, tripeptide crosslinked tetrapeptide (A2pm->D-ala) (middle of chain) [periplasm] + flux forward coupling for R_MLDCP1App [cytosol]
   Genes: ldtD

23. Murein L,D-carboxypeptidase (murein5px4p) (periplasm) (iso3), EC 3.4.17.13
   H2O [periplasm] + Two disacharide linked murein units, pentapeptide crosslinked tetrapeptide (A2pm->D-ala) (middle of chain) [periplasm] + 1.98414 Probable L,D-transpeptidase YcfS [periplasm] -> D-Alanyl-D-alanine [periplasm] + Two disacharide linked murein units, tripeptide crosslinked tetrapeptide (A2pm->D-ala) (middle of chain) [periplasm] + flux forward coupling for R_MLDCP1App [cytosol]
   Genes: ldtC

24. Murein L,D-carboxypeptidase (murein5px4p) (periplasm) (iso4), EC 3.4.17.13
   H2O [periplasm] + Two disacharide linked murein units, pentapeptide crosslinked tetrapeptide (A2pm->D-ala) (middle of chain) [periplasm] + 0.884155 Probable L,D-transpeptidase YnhG [periplasm] -> D-Alanyl-D-alanine [periplasm] + Two disacharide linked murein units, tripeptide crosslinked tetrapeptide (A2pm->D-ala) (middle of chain) [periplasm] + flux forward coupling for R_MLDCP1App [cytosol]
   Genes: ldtE

25. Murein L,D-carboxypeptidase (murein5px4p) (periplasm) (iso5), EC 3.4.17.13
   H2O [periplasm] + Two disacharide linked murein units, pentapeptide crosslinked tetrapeptide (A2pm->D-ala) (middle of chain) [periplasm] + 0.856967 Probable L,D-transpeptidase ErfK/SrfK [periplasm] -> D-Alanyl-D-alanine [periplasm] + Two disacharide linked murein units, tripeptide crosslinked tetrapeptide (A2pm->D-ala) (middle of chain) [periplasm] + flux forward coupling for R_MLDCP1App [cytosol]
   Genes: ldtA

26. Murein crosslinking transpeptidase 1A:(A2pm->D-ala) (periplasm) (iso2)
   Two linked disacharide pentapeptide murein units (uncrosslinked, middle of chain) [periplasm] + 1.09817 Peptidoglycan D,D-transpeptidase FtsI [periplasm] + 1.21817 Peptidoglycan D,D-transpeptidase MrdA [periplasm] + 3.21956 Penicillin-binding protein 1A [cytosol] -> D-Alanine [periplasm] + Two disacharide linked murein units, pentapeptide crosslinked tetrapeptide (A2pm->D-ala) (middle of chain) [periplasm] + flux forward coupling for R_MCTP1App [cytosol]
   Genes: ftsI and mrdA and mrcA

27. Murein crosslinking transpeptidase 1B:(A2pm->A2pm) (periplasm) (iso1)
   Two linked disacharide pentapeptide murein units (uncrosslinked, middle of chain) [periplasm] + 0.815405 Probable L,D-transpeptidase YcbB [periplasm] -> D-Alanyl-D-alanine [periplasm] + Two disacharide linked murein units, pentapeptide corsslinked tripeptide (A2pm->A2pm) (middle of chain) [periplasm] + flux forward coupling for R_MCTP1Bpp [cytosol]
   Genes: ldtD

28. Murein L,D-carboxypeptidase (murein5px3p) (periplasm) (iso1), EC 3.4.17.13
   H2O [periplasm] + Two disacharide linked murein units, pentapeptide corsslinked tripeptide (A2pm->A2pm) (middle of chain) [periplasm] + 0.389217 Probable L,D-transpeptidase YbiS [periplasm] -> D-Alanyl-D-alanine [periplasm] + Two disacharide linked murein units, tripeptide crosslinked tripeptide (A2pm->A2pm) (middle of chain) [periplasm] + flux forward coupling for R_MLDCP3App [cytosol]
   Genes: ldtB

29. Murein L,D-carboxypeptidase (murein5px3p) (periplasm) (iso2), EC 3.4.17.13
   H2O [periplasm] + Two disacharide linked murein units, pentapeptide corsslinked tripeptide (A2pm->A2pm) (middle of chain) [periplasm] + 0.815405 Probable L,D-transpeptidase YcbB [periplasm] -> D-Alanyl-D-alanine [periplasm] + Two disacharide linked murein units, tripeptide crosslinked tripeptide (A2pm->A2pm) (middle of chain) [periplasm] + flux forward coupling for R_MLDCP3App [cytosol]
   Genes: ldtD

30. Murein L,D-carboxypeptidase (murein5px3p) (periplasm) (iso3), EC 3.4.17.13
   H2O [periplasm] + Two disacharide linked murein units, pentapeptide corsslinked tripeptide (A2pm->A2pm) (middle of chain) [periplasm] + 1.98414 Probable L,D-transpeptidase YcfS [periplasm] -> D-Alanyl-D-alanine [periplasm] + Two disacharide linked murein units, tripeptide crosslinked tripeptide (A2pm->A2pm) (middle of chain) [periplasm] + flux forward coupling for R_MLDCP3App [cytosol]
   Genes: ldtC

31. Murein L,D-carboxypeptidase (murein5px3p) (periplasm) (iso4), EC 3.4.17.13
   H2O [periplasm] + Two disacharide linked murein units, pentapeptide corsslinked tripeptide (A2pm->A2pm) (middle of chain) [periplasm] + 0.884155 Probable L,D-transpeptidase YnhG [periplasm] -> D-Alanyl-D-alanine [periplasm] + Two disacharide linked murein units, tripeptide crosslinked tripeptide (A2pm->A2pm) (middle of chain) [periplasm] + flux forward coupling for R_MLDCP3App [cytosol]
   Genes: ldtE

32. Murein L,D-carboxypeptidase (murein5px3p) (periplasm) (iso5), EC 3.4.17.13
   H2O [periplasm] + Two disacharide linked murein units, pentapeptide corsslinked tripeptide (A2pm->A2pm) (middle of chain) [periplasm] + 0.856967 Probable L,D-transpeptidase ErfK/SrfK [periplasm] -> D-Alanyl-D-alanine [periplasm] + Two disacharide linked murein units, tripeptide crosslinked tripeptide (A2pm->A2pm) (middle of chain) [periplasm] + flux forward coupling for R_MLDCP3App [cytosol]
   Genes: ldtA

33. Murein crosslinking transpeptidase 1B:(A2pm->A2pm) (periplasm) (iso2)
   Two linked disacharide pentapeptide murein units (uncrosslinked, middle of chain) [periplasm] + 0.884155 Probable L,D-transpeptidase YnhG [periplasm] -> D-Alanyl-D-alanine [periplasm] + Two disacharide linked murein units, pentapeptide corsslinked tripeptide (A2pm->A2pm) (middle of chain) [periplasm] + flux forward coupling for R_MCTP1Bpp [cytosol]
   Genes: ldtE

34. Murein D,D-carboxypeptidase (murein5p5p) (periplasm) (iso1), EC 3.4.16.4
   H2O [periplasm] + Two linked disacharide pentapeptide murein units (uncrosslinked, middle of chain) [periplasm] + 0.07431 D-alanyl-D-alanine-carboxypeptidase/endopeptidase AmpH [periplasm] -> D-Alanine [periplasm] + Two linked disacharide pentapeptide and tetrapeptide murein units (uncrosslinked, middle of chain) [periplasm] + flux forward coupling for R_MDDCP3pp [cytosol]
   Genes: ampH

35. Murein D,D-carboxypeptidase (murein5p4p) (periplasm) (iso1), EC 3.4.16.4
   H2O [periplasm] + Two linked disacharide pentapeptide and tetrapeptide murein units (uncrosslinked, middle of chain) [periplasm] + 0.07431 D-alanyl-D-alanine-carboxypeptidase/endopeptidase AmpH [periplasm] -> D-Alanine [periplasm] + Two linked disacharide tetrapeptide murein units (uncrosslinked, middle of chain) [periplasm] + flux forward coupling for R_MDDCP4pp [cytosol]
   Genes: ampH

36. Murein L,D-carboxypeptidase (murein4p4p) (periplasm) (iso1), EC 3.4.17.13
   H2O [periplasm] + Two linked disacharide tetrapeptide murein units (uncrosslinked, middle of chain) [periplasm] + 0.389217 Probable L,D-transpeptidase YbiS [periplasm] -> D-Alanine [periplasm] + Two linked disacharide tetrapeptide and tripeptide murein units (uncrosslinked, middle of chain) [periplasm] + flux forward coupling for R_MLDCP1Bpp [cytosol]
   Genes: ldtB

37. Murein L,D-carboxypeptidase (murein4p3p) (periplasm) (iso1), EC 3.4.17.13
   H2O [periplasm] + Two linked disacharide tetrapeptide and tripeptide murein units (uncrosslinked, middle of chain) [periplasm] + 0.389217 Probable L,D-transpeptidase YbiS [periplasm] -> D-Alanine [periplasm] + Two linked disacharide tripeptide murein units (uncrosslinked, middle of chain) [periplasm] + flux forward coupling for R_MLDCP2Bpp [cytosol]
   Genes: ldtB

38. Murein L,D-carboxypeptidase (murein4p3p) (periplasm) (iso2), EC 3.4.17.13
   H2O [periplasm] + Two linked disacharide tetrapeptide and tripeptide murein units (uncrosslinked, middle of chain) [periplasm] + 0.815405 Probable L,D-transpeptidase YcbB [periplasm] -> D-Alanine [periplasm] + Two linked disacharide tripeptide murein units (uncrosslinked, middle of chain) [periplasm] + flux forward coupling for R_MLDCP2Bpp [cytosol]
   Genes: ldtD

39. Murein L,D-carboxypeptidase (murein4p3p) (periplasm) (iso3), EC 3.4.17.13
   H2O [periplasm] + Two linked disacharide tetrapeptide and tripeptide murein units (uncrosslinked, middle of chain) [periplasm] + 1.98414 Probable L,D-transpeptidase YcfS [periplasm] -> D-Alanine [periplasm] + Two linked disacharide tripeptide murein units (uncrosslinked, middle of chain) [periplasm] + flux forward coupling for R_MLDCP2Bpp [cytosol]
   Genes: ldtC

40. Murein L,D-carboxypeptidase (murein4p3p) (periplasm) (iso4), EC 3.4.17.13
   H2O [periplasm] + Two linked disacharide tetrapeptide and tripeptide murein units (uncrosslinked, middle of chain) [periplasm] + 0.884155 Probable L,D-transpeptidase YnhG [periplasm] -> D-Alanine [periplasm] + Two linked disacharide tripeptide murein units (uncrosslinked, middle of chain) [periplasm] + flux forward coupling for R_MLDCP2Bpp [cytosol]
   Genes: ldtE

41. Murein L,D-carboxypeptidase (murein4p3p) (periplasm) (iso5), EC 3.4.17.13
   H2O [periplasm] + Two linked disacharide tetrapeptide and tripeptide murein units (uncrosslinked, middle of chain) [periplasm] + 0.856967 Probable L,D-transpeptidase ErfK/SrfK [periplasm] -> D-Alanine [periplasm] + Two linked disacharide tripeptide murein units (uncrosslinked, middle of chain) [periplasm] + flux forward coupling for R_MLDCP2Bpp [cytosol]
   Genes: ldtA

42. Murein L,D-carboxypeptidase (murein4p4p) (periplasm) (iso2), EC 3.4.17.13
   H2O [periplasm] + Two linked disacharide tetrapeptide murein units (uncrosslinked, middle of chain) [periplasm] + 0.815405 Probable L,D-transpeptidase YcbB [periplasm] -> D-Alanine [periplasm] + Two linked disacharide tetrapeptide and tripeptide murein units (uncrosslinked, middle of chain) [periplasm] + flux forward coupling for R_MLDCP1Bpp [cytosol]
   Genes: ldtD

43. Murein L,D-carboxypeptidase (murein4p4p) (periplasm) (iso3), EC 3.4.17.13
   H2O [periplasm] + Two linked disacharide tetrapeptide murein units (uncrosslinked, middle of chain) [periplasm] + 1.98414 Probable L,D-transpeptidase YcfS [periplasm] -> D-Alanine [periplasm] + Two linked disacharide tetrapeptide and tripeptide murein units (uncrosslinked, middle of chain) [periplasm] + flux forward coupling for R_MLDCP1Bpp [cytosol]
   Genes: ldtC

44. Murein L,D-carboxypeptidase (murein4p4p) (periplasm) (iso4), EC 3.4.17.13
   H2O [periplasm] + Two linked disacharide tetrapeptide murein units (uncrosslinked, middle of chain) [periplasm] + 0.884155 Probable L,D-transpeptidase YnhG [periplasm] -> D-Alanine [periplasm] + Two linked disacharide tetrapeptide and tripeptide murein units (uncrosslinked, middle of chain) [periplasm] + flux forward coupling for R_MLDCP1Bpp [cytosol]
   Genes: ldtE

45. Murein L,D-carboxypeptidase (murein4p4p) (periplasm) (iso5), EC 3.4.17.13
   H2O [periplasm] + Two linked disacharide tetrapeptide murein units (uncrosslinked, middle of chain) [periplasm] + 0.856967 Probable L,D-transpeptidase ErfK/SrfK [periplasm] -> D-Alanine [periplasm] + Two linked disacharide tetrapeptide and tripeptide murein units (uncrosslinked, middle of chain) [periplasm] + flux forward coupling for R_MLDCP1Bpp [cytosol]
   Genes: ldtA

46. Murein D,D-carboxypeptidase (murein5p4p) (periplasm) (iso2), EC 3.4.16.4
   H2O [periplasm] + Two linked disacharide pentapeptide and tetrapeptide murein units (uncrosslinked, middle of chain) [periplasm] + 0.705541 D-alanyl-D-alanine carboxypeptidase DacA [periplasm] -> D-Alanine [periplasm] + Two linked disacharide tetrapeptide murein units (uncrosslinked, middle of chain) [periplasm] + flux forward coupling for R_MDDCP4pp [cytosol]
   Genes: dacA

47. Murein D,D-carboxypeptidase (murein5p4p) (periplasm) (iso3), EC 3.4.16.4
   H2O [periplasm] + Two linked disacharide pentapeptide and tetrapeptide murein units (uncrosslinked, middle of chain) [periplasm] + 0.582932 D-alanyl-D-alanine carboxypeptidase DacC [periplasm] -> D-Alanine [periplasm] + Two linked disacharide tetrapeptide murein units (uncrosslinked, middle of chain) [periplasm] + flux forward coupling for R_MDDCP4pp [cytosol]
   Genes: dacC

48. Murein D,D-carboxypeptidase (murein5p4p) (periplasm) (iso4), EC 3.4.16.4
   H2O [periplasm] + Two linked disacharide pentapeptide and tetrapeptide murein units (uncrosslinked, middle of chain) [periplasm] + 0.384155 D-alanyl-D-alanine carboxypeptidase DacD [periplasm] -> D-Alanine [periplasm] + Two linked disacharide tetrapeptide murein units (uncrosslinked, middle of chain) [periplasm] + flux forward coupling for R_MDDCP4pp [cytosol]
   Genes: dacD

49. Murein D,D-carboxypeptidase (murein5p4p) (periplasm) (iso5), EC 3.4.16.4
   H2O [periplasm] + Two linked disacharide pentapeptide and tetrapeptide murein units (uncrosslinked, middle of chain) [periplasm] + 1.25349 Putative D-alanyl-D-alanine carboxypeptidase [periplasm] -> D-Alanine [periplasm] + Two linked disacharide tetrapeptide murein units (uncrosslinked, middle of chain) [periplasm] + flux forward coupling for R_MDDCP4pp [cytosol]
   Genes: yfeW

50. Murein D,D-carboxypeptidase (murein5p4p) (periplasm) (iso6), EC 3.4.16.4
   H2O [periplasm] + Two linked disacharide pentapeptide and tetrapeptide murein units (uncrosslinked, middle of chain) [periplasm] + 0.306506 D-alanyl-D-alanine carboxypeptidase DacB [periplasm] -> D-Alanine [periplasm] + Two linked disacharide tetrapeptide murein units (uncrosslinked, middle of chain) [periplasm] + flux forward coupling for R_MDDCP4pp [cytosol]
   Genes: dacB

51. Murein D,D-carboxypeptidase (murein5p5p) (periplasm) (iso2), EC 3.4.16.4
   H2O [periplasm] + Two linked disacharide pentapeptide murein units (uncrosslinked, middle of chain) [periplasm] + 0.705541 D-alanyl-D-alanine carboxypeptidase DacA [periplasm] -> D-Alanine [periplasm] + Two linked disacharide pentapeptide and tetrapeptide murein units (uncrosslinked, middle of chain) [periplasm] + flux forward coupling for R_MDDCP3pp [cytosol]
   Genes: dacA

52. Murein D,D-carboxypeptidase (murein5p5p) (periplasm) (iso3), EC 3.4.16.4
   H2O [periplasm] + Two linked disacharide pentapeptide murein units (uncrosslinked, middle of chain) [periplasm] + 0.582932 D-alanyl-D-alanine carboxypeptidase DacC [periplasm] -> D-Alanine [periplasm] + Two linked disacharide pentapeptide and tetrapeptide murein units (uncrosslinked, middle of chain) [periplasm] + flux forward coupling for R_MDDCP3pp [cytosol]
   Genes: dacC

53. Murein D,D-carboxypeptidase (murein5p5p) (periplasm) (iso4), EC 3.4.16.4
   H2O [periplasm] + Two linked disacharide pentapeptide murein units (uncrosslinked, middle of chain) [periplasm] + 0.384155 D-alanyl-D-alanine carboxypeptidase DacD [periplasm] -> D-Alanine [periplasm] + Two linked disacharide pentapeptide and tetrapeptide murein units (uncrosslinked, middle of chain) [periplasm] + flux forward coupling for R_MDDCP3pp [cytosol]
   Genes: dacD

54. Murein D,D-carboxypeptidase (murein5p5p) (periplasm) (iso5), EC 3.4.16.4
   H2O [periplasm] + Two linked disacharide pentapeptide murein units (uncrosslinked, middle of chain) [periplasm] + 1.25349 Putative D-alanyl-D-alanine carboxypeptidase [periplasm] -> D-Alanine [periplasm] + Two linked disacharide pentapeptide and tetrapeptide murein units (uncrosslinked, middle of chain) [periplasm] + flux forward coupling for R_MDDCP3pp [cytosol]
   Genes: yfeW

55. Murein D,D-carboxypeptidase (murein5p5p) (periplasm) (iso6), EC 3.4.16.4
   H2O [periplasm] + Two linked disacharide pentapeptide murein units (uncrosslinked, middle of chain) [periplasm] + 0.306506 D-alanyl-D-alanine carboxypeptidase DacB [periplasm] -> D-Alanine [periplasm] + Two linked disacharide pentapeptide and tetrapeptide murein units (uncrosslinked, middle of chain) [periplasm] + flux forward coupling for R_MDDCP3pp [cytosol]
   Genes: dacB

56. Murein L,D-carboxypeptidase (murein5p5p) (periplasm) (iso1), EC 3.4.17.13
   H2O [periplasm] + Two linked disacharide pentapeptide murein units (uncrosslinked, middle of chain) [periplasm] + 0.389217 Probable L,D-transpeptidase YbiS [periplasm] -> D-Alanyl-D-alanine [periplasm] + Two linked disacharide pentapeptide and tripeptide murein units (uncrosslinked, middle of chain) [periplasm] + flux forward coupling for R_MLDCP2App [cytosol]
   Genes: ldtB

57. Murein D,D-carboxypeptidase (murein5p3p) (periplasm) (iso1), EC 3.4.16.4
   H2O [periplasm] + Two linked disacharide pentapeptide and tripeptide murein units (uncrosslinked, middle of chain) [periplasm] + 0.07431 D-alanyl-D-alanine-carboxypeptidase/endopeptidase AmpH [periplasm] -> D-Alanine [periplasm] + Two linked disacharide tetrapeptide and tripeptide murein units (uncrosslinked, middle of chain) [periplasm] + flux forward coupling for R_MDDCP5pp [cytosol]
   Genes: ampH

58. Murein D,D-carboxypeptidase (murein5p3p) (periplasm) (iso2), EC 3.4.16.4
   H2O [periplasm] + Two linked disacharide pentapeptide and tripeptide murein units (uncrosslinked, middle of chain) [periplasm] + 0.705541 D-alanyl-D-alanine carboxypeptidase DacA [periplasm] -> D-Alanine [periplasm] + Two linked disacharide tetrapeptide and tripeptide murein units (uncrosslinked, middle of chain) [periplasm] + flux forward coupling for R_MDDCP5pp [cytosol]
   Genes: dacA

59. Murein D,D-carboxypeptidase (murein5p3p) (periplasm) (iso3), EC 3.4.16.4
   H2O [periplasm] + Two linked disacharide pentapeptide and tripeptide murein units (uncrosslinked, middle of chain) [periplasm] + 0.582932 D-alanyl-D-alanine carboxypeptidase DacC [periplasm] -> D-Alanine [periplasm] + Two linked disacharide tetrapeptide and tripeptide murein units (uncrosslinked, middle of chain) [periplasm] + flux forward coupling for R_MDDCP5pp [cytosol]
   Genes: dacC

60. Murein D,D-carboxypeptidase (murein5p3p) (periplasm) (iso4), EC 3.4.16.4
   H2O [periplasm] + Two linked disacharide pentapeptide and tripeptide murein units (uncrosslinked, middle of chain) [periplasm] + 0.384155 D-alanyl-D-alanine carboxypeptidase DacD [periplasm] -> D-Alanine [periplasm] + Two linked disacharide tetrapeptide and tripeptide murein units (uncrosslinked, middle of chain) [periplasm] + flux forward coupling for R_MDDCP5pp [cytosol]
   Genes: dacD

61. Murein D,D-carboxypeptidase (murein5p3p) (periplasm) (iso5), EC 3.4.16.4
   H2O [periplasm] + Two linked disacharide pentapeptide and tripeptide murein units (uncrosslinked, middle of chain) [periplasm] + 1.25349 Putative D-alanyl-D-alanine carboxypeptidase [periplasm] -> D-Alanine [periplasm] + Two linked disacharide tetrapeptide and tripeptide murein units (uncrosslinked, middle of chain) [periplasm] + flux forward coupling for R_MDDCP5pp [cytosol]
   Genes: yfeW

62. Murein D,D-carboxypeptidase (murein5p3p) (periplasm) (iso6), EC 3.4.16.4
   H2O [periplasm] + Two linked disacharide pentapeptide and tripeptide murein units (uncrosslinked, middle of chain) [periplasm] + 0.306506 D-alanyl-D-alanine carboxypeptidase DacB [periplasm] -> D-Alanine [periplasm] + Two linked disacharide tetrapeptide and tripeptide murein units (uncrosslinked, middle of chain) [periplasm] + flux forward coupling for R_MDDCP5pp [cytosol]
   Genes: dacB

63. Murein L,D-carboxypeptidase (murein5p5p) (periplasm) (iso2), EC 3.4.17.13
   H2O [periplasm] + Two linked disacharide pentapeptide murein units (uncrosslinked, middle of chain) [periplasm] + 0.815405 Probable L,D-transpeptidase YcbB [periplasm] -> D-Alanyl-D-alanine [periplasm] + Two linked disacharide pentapeptide and tripeptide murein units (uncrosslinked, middle of chain) [periplasm] + flux forward coupling for R_MLDCP2App [cytosol]
   Genes: ldtD

64. Murein L,D-carboxypeptidase (murein5p5p) (periplasm) (iso3), EC 3.4.17.13
   H2O [periplasm] + Two linked disacharide pentapeptide murein units (uncrosslinked, middle of chain) [periplasm] + 1.98414 Probable L,D-transpeptidase YcfS [periplasm] -> D-Alanyl-D-alanine [periplasm] + Two linked disacharide pentapeptide and tripeptide murein units (uncrosslinked, middle of chain) [periplasm] + flux forward coupling for R_MLDCP2App [cytosol]
   Genes: ldtC

65. Murein L,D-carboxypeptidase (murein5p5p) (periplasm) (iso4), EC 3.4.17.13
   H2O [periplasm] + Two linked disacharide pentapeptide murein units (uncrosslinked, middle of chain) [periplasm] + 0.884155 Probable L,D-transpeptidase YnhG [periplasm] -> D-Alanyl-D-alanine [periplasm] + Two linked disacharide pentapeptide and tripeptide murein units (uncrosslinked, middle of chain) [periplasm] + flux forward coupling for R_MLDCP2App [cytosol]
   Genes: ldtE

66. Murein L,D-carboxypeptidase (murein5p5p) (periplasm) (iso5), EC 3.4.17.13
   H2O [periplasm] + Two linked disacharide pentapeptide murein units (uncrosslinked, middle of chain) [periplasm] + 0.856967 Probable L,D-transpeptidase ErfK/SrfK [periplasm] -> D-Alanyl-D-alanine [periplasm] + Two linked disacharide pentapeptide and tripeptide murein units (uncrosslinked, middle of chain) [periplasm] + flux forward coupling for R_MLDCP2App [cytosol]
   Genes: ldtA

67. Murein polymerizing transglycosylase (iso2)
   2 Undecaprenyl-diphospho-N-acetylmuramoyl-(N-acetylglucosamine)-L-ala-D-glu-meso-2,6-diaminopimeloyl-D-ala-D-ala [cytosol] + 0.53445 Probable peptidoglycan glycosyltransferase FtsW [cytosol] + 0.6423 Lipid II flippase MurJ [cytosol] + 0.988629 Penicillin-binding protein 1C [cytosol] -> 2 H+ [cytosol] + Two linked disacharide pentapeptide murein units (uncrosslinked, middle of chain) [periplasm] + 2 Undecaprenyl diphosphate [cytosol] + flux forward coupling for R_MPTG [cytosol]
   Genes: ftsW and murJ and pbpC

68. Murein polymerizing transglycosylase (iso3)
   2 Undecaprenyl-diphospho-N-acetylmuramoyl-(N-acetylglucosamine)-L-ala-D-glu-meso-2,6-diaminopimeloyl-D-ala-D-ala [cytosol] + 0.53445 Probable peptidoglycan glycosyltransferase FtsW [cytosol] + 0.6423 Lipid II flippase MurJ [cytosol] + 0.317762 Biosynthetic peptidoglycan transglycosylase [cytosol] -> 2 H+ [cytosol] + Two linked disacharide pentapeptide murein units (uncrosslinked, middle of chain) [periplasm] + 2 Undecaprenyl diphosphate [cytosol] + flux forward coupling for R_MPTG [cytosol]
   Genes: ftsW and murJ and mtgA

69. Murein polymerizing transglycosylase (iso4)
   2 Undecaprenyl-diphospho-N-acetylmuramoyl-(N-acetylglucosamine)-L-ala-D-glu-meso-2,6-diaminopimeloyl-D-ala-D-ala [cytosol] + 0.53445 Probable peptidoglycan glycosyltransferase FtsW [cytosol] + 0.6423 Lipid II flippase MurJ [cytosol] + 2.17643 Penicillin-binding protein 1A [cytosol] -> 2 H+ [cytosol] + Two linked disacharide pentapeptide murein units (uncrosslinked, middle of chain) [periplasm] + 2 Undecaprenyl diphosphate [cytosol] + flux forward coupling for R_MPTG [cytosol]
   Genes: ftsW and murJ and mrcA